Biosynthesis of secondary metabolites - Dyella telluris (part 3 of 3)
KEGG pathway dtl01110
Organism: Dyella telluris (Prokaryotes > Bacteria > other Gammaproteobacteria > Dyella)
Projected from a reference pathway through KEGG orthologs, so not all of it need apply to this organism.

Further reactions
sn-Glycerol 3-phosphate <=> 1-Acyl-sn-glycerol 3-phosphate. sn-Glycerol 3-phosphate + Acyl-CoA <=> 1-Acyl-sn-glycerol 3-phosphate + CoA (R00851, EC 2.3.1.15). Catalysed by glycerol-3-phosphate O-acyltransferase: plsB (H8F01_11135).
D-Ribulose 5-phosphate <=> D-Xylulose 5-phosphate (R01529, EC 5.1.3.1). Catalysed by ribulose-phosphate 3-epimerase: rpe (H8F01_12360).
2-Polyprenyl-6-methoxyphenol <=> 2-Polyprenyl-6-methoxy-1,4-benzoquinone. 2-Polyprenyl-6-methoxyphenol + Oxygen <=> 2-Polyprenyl-6-methoxy-1,4-benzoquinone + H2O (R08773, EC 1.14.13.-). Catalysed by 2-octaprenyl-6-methoxyphenol hydroxylase: ubiH.
2-Polyprenyl-6-methoxy-1,4-benzoquinone <=> 2-Polyprenyl-3-methyl-6-methoxy-1,4-benzoquinone. 2-Polyprenyl-6-methoxy-1,4-benzoquinone + S-Adenosyl-L-methionine <=> 2-Polyprenyl-3-methyl-6-methoxy-1,4-benzoquinone + S-Adenosyl-L-homocysteine (R08774). Catalysed by demethylmenaquinone methyltransferase / 2-methoxy-6-polyprenyl-1,4-benzoquinol methylase: ubiE.
2-Polyprenyl-3-methyl-6-methoxy-1,4-benzoquinone <=> 2-Polyprenyl-3-methyl-5-hydroxy-6-methoxy-1,4-benzoquinone. 2-Polyprenyl-3-methyl-6-methoxy-1,4-benzoquinone + Reduced acceptor + Oxygen <=> 2-Polyprenyl-3-methyl-5-hydroxy-6-methoxy-1,4-benzoquinone + Acceptor + H2O (R08775, EC 1.14.13.-). Catalysed by 3-demethoxyubiquinol 3-hydroxylase: coq7.
D-Fructose 6-phosphate <=> D-Fructose 1,6-bisphosphate. ATP + D-Fructose 6-phosphate <=> ADP + D-Fructose 1,6-bisphosphate (R00756, EC 2.7.1.11). Catalysed by ATP-dependent phosphofructokinase / diphosphate-dependent phosphofructokinase: H8F01_07375.
D-Fructose 1,6-bisphosphate <=> Glycerone phosphate + D-Glyceraldehyde 3-phosphate (R01068, EC 4.1.2.13). Catalysed by fructose-bisphosphate aldolase, class I: H8F01_06430; fructose-bisphosphate aldolase, class I: H8F01_16260.
D-Glyceraldehyde 3-phosphate <=> Glycerone phosphate (R01015, EC 5.3.1.1). Catalysed by triosephosphate isomerase (TIM): H8F01_18535.
D-Glyceraldehyde 3-phosphate <=> 3-Phospho-D-glyceroyl phosphate. D-Glyceraldehyde 3-phosphate + Orthophosphate + NAD+ <=> 3-Phospho-D-glyceroyl phosphate + NADH + H+ (R01061, EC 1.2.1.12). Catalysed by glyceraldehyde 3-phosphate dehydrogenase (phosphorylating): gap (H8F01_06455).
D-Glyceraldehyde 3-phosphate + D-Fructose 6-phosphate <=> D-Erythrose 4-phosphate + D-Xylulose 5-phosphate. D-Fructose 6-phosphate + D-Glyceraldehyde 3-phosphate <=> D-Erythrose 4-phosphate + D-Xylulose 5-phosphate (R01067, EC 2.2.1.1). Catalysed by transketolase: tkt (H8F01_06415), H8F01_18550, H8F01_18555.
D-Glyceraldehyde 3-phosphate + Sedoheptulose 7-phosphate <=> D-Xylulose 5-phosphate + D-Ribose 5-phosphate. Sedoheptulose 7-phosphate + D-Glyceraldehyde 3-phosphate <=> D-Ribose 5-phosphate + D-Xylulose 5-phosphate (R01641, EC 2.2.1.1). Catalysed by transketolase: tkt, H8F01_18550, H8F01_18555.
D-Ribose 5-phosphate <=> 5-Phospho-alpha-D-ribose 1-diphosphate. ATP + D-Ribose 5-phosphate <=> AMP + 5-Phospho-alpha-D-ribose 1-diphosphate (R01049, EC 2.7.6.1). Catalysed by ribose-phosphate pyrophosphokinase: H8F01_05000.
D-Ribose 5-phosphate <=> D-Ribulose 5-phosphate (R01056, EC 5.3.1.6). Catalysed by ribose 5-phosphate isomerase A: rpiA (H8F01_12550).
D-Glyceraldehyde 3-phosphate + Sedoheptulose 7-phosphate <=> D-Erythrose 4-phosphate + D-Fructose 6-phosphate. Sedoheptulose 7-phosphate + D-Glyceraldehyde 3-phosphate <=> D-Erythrose 4-phosphate + D-Fructose 6-phosphate (R08575, EC 2.2.1.2). Catalysed by transaldolase: tal (H8F01_06950).
D-Fructose 6-phosphate <=> D-Fructose 1,6-bisphosphate. D-Fructose 1,6-bisphosphate + H2O <=> D-Fructose 6-phosphate + Orthophosphate (R00762, EC 3.1.3.11). Catalysed by fructose-1,6-bisphosphatase I: H8F01_10105.
D-Fructose 6-phosphate <=> D-Fructose 1,6-bisphosphate. Diphosphate + D-Fructose 6-phosphate <=> Orthophosphate + D-Fructose 1,6-bisphosphate (R00764, EC 2.7.1.90). Catalysed by ATP-dependent phosphofructokinase / diphosphate-dependent phosphofructokinase: H8F01_07375.
2-Oxoadipate <=> Glutaryl-CoA. 2-Oxoadipate + CoA + NAD+ <=> Glutaryl-CoA + CO2 + NADH + H+ (R01933, EC 1.2.1.-). Catalysed by dihydrolipoyl dehydrogenase: lpdA; 2-oxoglutarate dehydrogenase E2 component (dihydrolipoamide succinyltransferase): odhB.
Glutaryl-CoA <=> Crotonoyl-CoA. Glutaryl-CoA + Electron-transferring flavoprotein <=> Crotonoyl-CoA + Reduced electron-transferring flavoprotein + CO2 (R02488, EC 1.3.8.6). Catalysed by glutaryl-CoA dehydrogenase: H8F01_16935.
Indole <=> L-Tryptophan. L-Serine + Indole <=> L-Tryptophan + H2O (R00674, EC 4.2.1.20). Catalysed by tryptophan synthase alpha chain: H8F01_01675; tryptophan synthase beta chain: trpB.
S-Adenosyl-L-methionine <=> S-Adenosylmethioninamine. S-Adenosyl-L-methionine + H+ <=> S-Adenosylmethioninamine + CO2 (R00178, EC 4.1.1.50). Catalysed by S-adenosylmethionine decarboxylase: speD (H8F01_12510).
L-Arginine <=> Urea + L-Ornithine. L-Arginine + H2O <=> L-Ornithine + Urea (R00551, EC 3.5.3.1). Catalysed by arginase: rocF (H8F01_06560).
L-Arginine <=> Agmatine. L-Arginine <=> Agmatine + CO2 (R00566, EC 4.1.1.19). Catalysed by arginine decarboxylase: H8F01_08795; arginine decarboxylase: speA (H8F01_10520).
Isocitrate <=> 2-Oxoglutarate. Isocitrate + NAD+ <=> 2-Oxoglutarate + CO2 + NADH + H+ (R00709, EC 1.1.1.41). Catalysed by isocitrate dehydrogenase (NAD+): H8F01_03950.
Isocitrate <=> Oxalosuccinate. Isocitrate + NADP+ <=> Oxalosuccinate + NADPH + H+ (R01899, EC 1.1.1.42). Catalysed by isocitrate dehydrogenase: H8F01_11290.
Oxalosuccinate <=> 2-Oxoglutarate. Oxalosuccinate <=> 2-Oxoglutarate + CO2 (R00268, EC 1.1.1.42). Catalysed by isocitrate dehydrogenase: H8F01_11290.
(S)-Malate <=> Fumarate. (S)-Malate <=> Fumarate + H2O (R01082, EC 4.2.1.2). Catalysed by fumarate hydratase, class I: H8F01_14040; fumarate hydratase, class II: H8F01_17830.
D-Glucose 1-phosphate <=> alpha-D-Glucose 6-phosphate (R00959, EC 5.4.2.2). Catalysed by phosphoglucomutase: H8F01_21005; phosphomannomutase / phosphoglucomutase: H8F01_06265, H8F01_10585.
alpha-D-Glucose 6-phosphate <=> beta-D-Glucose 6-phosphate (R02739, EC 5.3.1.9). Catalysed by glucose-6-phosphate isomerase: pgi (H8F01_03865).
beta-D-Glucose 6-phosphate <=> D-Glucono-1,5-lactone 6-phosphate. beta-D-Glucose 6-phosphate + NADP+ <=> D-Glucono-1,5-lactone 6-phosphate + NADPH + H+ (R02736, EC 1.1.1.363, 1.1.1.49). Catalysed by glucose-6-phosphate 1-dehydrogenase: zwf (H8F01_09665).
D-Glucono-1,5-lactone 6-phosphate <=> 6-Phospho-D-gluconate. D-Glucono-1,5-lactone 6-phosphate + H2O <=> 6-Phospho-D-gluconate (R02035, EC 3.1.1.31). Catalysed by 6-phosphogluconolactonase: pgl (H8F01_09660).
6-Phospho-D-gluconate <=> D-Ribulose 5-phosphate. 6-Phospho-D-gluconate + NADP+ <=> D-Ribulose 5-phosphate + CO2 + NADPH + H+ (R01528, EC 1.1.1.44). Catalysed by 6-phosphogluconate dehydrogenase: gndA (H8F01_11220).
6-Phospho-D-gluconate <=> D-Ribulose 5-phosphate. 6-Phospho-D-gluconate + NAD+ <=> D-Ribulose 5-phosphate + CO2 + NADH + H+ (R10221, EC 1.1.1.343). Catalysed by 6-phosphogluconate dehydrogenase: gndA.
beta-D-Glucose 6-phosphate <=> D-Glucono-1,5-lactone 6-phosphate. beta-D-Glucose 6-phosphate + NAD+ <=> D-Glucono-1,5-lactone 6-phosphate + NADH + H+ (R10907, EC 1.1.1.363). Catalysed by glucose-6-phosphate 1-dehydrogenase: zwf.
alpha-D-Glucose 6-phosphate <=> beta-D-Fructose 6-phosphate (R02740, EC 5.3.1.9). Catalysed by glucose-6-phosphate isomerase: pgi.
alpha-D-Glucose 6-phosphate <=> D-Fructose 6-phosphate (R13199, EC 5.3.1.9). Catalysed by glucose-6-phosphate isomerase: pgi.
D-Glucose 1-phosphate <=> D-Glucose 6-phosphate (R08639, EC 5.4.2.2). Catalysed by phosphoglucomutase: H8F01_21005; phosphomannomutase / phosphoglucomutase: H8F01_06265, H8F01_10585.
D-Glucose 6-phosphate <=> D-Glucose. ATP + D-Glucose <=> ADP + D-Glucose 6-phosphate (R00299, EC 2.7.1.2). Catalysed by glucokinase: H8F01_03190, glk (H8F01_08845), glk (H8F01_11015), glk (H8F01_11060), H8F01_19705.
D-Gluconic acid <=> 6-Phospho-D-gluconate. ATP + D-Gluconic acid <=> ADP + 6-Phospho-D-gluconate (R01737, EC 2.7.1.12). Catalysed by gluconokinase: H8F01_13345.
D-Glucose 6-phosphate <=> D-Fructose 6-phosphate (R00771, EC 5.3.1.9). Catalysed by glucose-6-phosphate isomerase: pgi.
1D-myo-Inositol 3-phosphate <=> myo-Inositol. 1D-myo-Inositol 3-phosphate + H2O <=> myo-Inositol + Orthophosphate (R01187, EC 3.1.3.25). Catalysed by myo-inositol-1(or 4)-monophosphatase: H8F01_14315.
Starch <=> Maltose + Dextrin. Starch <=> Dextrin + Maltose (R02112, EC 3.2.1.1). Catalysed by alpha-amylase: H8F01_07695.
Maltodextrin <=> Maltose. Maltodextrin + H2O <=> Maltose (R11262, EC 3.2.1.1). Catalysed by alpha-amylase: H8F01_07695.
alpha,alpha-Trehalose <=> D-Glucose. alpha,alpha-Trehalose + H2O <=> 2 D-Glucose (R00010, EC 3.2.1.28). Catalysed by alpha,alpha-trehalase: H8F01_13545.
alpha,alpha-Trehalose <=> D-Glucose. alpha,alpha-Trehalose + Orthophosphate <=> D-Glucose + beta-D-Glucose 1-phosphate (R02727, EC 2.4.1.64). Catalysed by alpha,alpha-trehalose phosphorylase: pgmB (H8F01_13560).
L-Homoserine <=> O-Succinyl-L-homoserine. Succinyl-CoA + L-Homoserine <=> CoA + O-Succinyl-L-homoserine (R01777, EC 2.3.1.46). Catalysed by homoserine O-acetyltransferase/O-succinyltransferase: H8F01_06045, H8F01_17205.
O-Succinyl-L-homoserine <=> Succinate + L-Cystathionine. O-Succinyl-L-homoserine + L-Cysteine <=> L-Cystathionine + Succinate (R03260, EC 2.5.1.48). Catalysed by cystathionine gamma-synthase: metB (H8F01_06040).
Succinate <=> Succinyl-CoA. ATP + Succinate + CoA <=> ADP + Orthophosphate + Succinyl-CoA (R00405, EC 6.2.1.5). Catalysed by succinyl-CoA synthetase alpha subunit: sucD (H8F01_13580); succinyl-CoA synthetase beta subunit: sucC (H8F01_13575).
Succinate <=> Fumarate. Quinone + Succinate <=> Hydroquinone + Fumarate (R02164, EC 1.3.5.1). Catalysed by succinate dehydrogenase flavoprotein subunit: H8F01_17335; succinate dehydrogenase iron-sulfur subunit: H8F01_17340; succinate dehydrogenase cytochrome b subunit: sdhC (H8F01_17325); succinate dehydrogenase membrane anchor subunit: sdhD (H8F01_17330).
Succinate <=> Succinyl-CoA. Succinyl-CoA + Acetate <=> Acetyl-CoA + Succinate (R10343, EC 2.8.3.18). Catalysed by succinyl-CoA:acetate CoA-transferase: H8F01_15655.
L-Threonine <=> Glycine. L-Threonine <=> Glycine + Acetaldehyde (R00751, EC 4.1.2.48). Catalysed by threonine aldolase: ltaE (H8F01_05960).
L-Threonine <=> 2-Oxobutanoate. L-Threonine <=> 2-Oxobutanoate + Ammonia (R00996, EC 4.3.1.19). Catalysed by threonine dehydratase: H8F01_10755, ilvA.
beta-Citronellol <=> (R)-(+)-Citronellal. beta-Citronellol + NAD+ <=> (R)-(+)-Citronellal + NADH + H+ (R10125, EC 1.1.1.-). Catalysed by citronellol/citronellal dehydrogenase: H8F01_07350.
Penicillin <=> 6-Aminopenicillanate. Penicillin + H2O <=> Carboxylate + 6-Aminopenicillanate (R02170, EC 3.5.1.11). Catalysed by penicillin G amidase: H8F01_04490.
Penicillin <=> Penicilloic acid. Penicillin + H2O <=> Penicilloic acid (R06363, EC 3.5.2.6). Catalysed by beta-lactamase class A: bla (H8F01_01480).
Fe-coproporphyrin III <=> Coproporphyrin III. Fe-coproporphyrin III + 2 H+ <=> Coproporphyrin III + Fe2+ (R11329, EC 4.99.1.9). Catalysed by protoporphyrin/coproporphyrin ferrochelatase: H8F01_07985.
Aminofructose 6-phosphate <=> Iminoerythrose 4-phosphate. Aminofructose 6-phosphate + D-Ribose 5-phosphate <=> Iminoerythrose 4-phosphate + Sedoheptulose 7-phosphate (R06590, EC 2.2.1.1). Catalysed by transketolase: tkt, H8F01_18550, H8F01_18555.
AMP <=> ADP. ATP + AMP <=> 2 ADP (R00127, EC 2.7.4.3). Catalysed by adenylate kinase: H8F01_07365.
IMP <=> 1-(5'-Phosphoribosyl)-5-formamido-4-imidazolecarboxamide. IMP + H2O <=> 1-(5'-Phosphoribosyl)-5-formamido-4-imidazolecarboxamide (R01127, EC 3.5.4.10). Catalysed by phosphoribosylaminoimidazolecarboxamide formyltransferase / IMP cyclohydrolase: purH (H8F01_07635).
IMP <=> Xanthosine 5'-phosphate. IMP + NAD+ + H2O <=> Xanthosine 5'-phosphate + NADH + H+ (R01130, EC 1.1.1.205). Catalysed by IMP dehydrogenase: guaB (H8F01_19110).
Xanthosine 5'-phosphate <=> Xanthine. Xanthosine 5'-phosphate + Diphosphate <=> Xanthine + 5-Phospho-alpha-D-ribose 1-diphosphate (R02142, EC 2.4.2.8). Catalysed by hypoxanthine phosphoribosyltransferase: H8F01_21485.
Xanthosine 5'-phosphate <=> Xanthosine. Xanthosine 5'-phosphate + H2O <=> Xanthosine + Orthophosphate (R02719, EC 3.1.3.5). Catalysed by 5'-nucleotidase: H8F01_16895; 5'/3'-nucleotidase: surE (H8F01_00985).
L-Asparagine <=> L-Aspartate. L-Asparagine + H2O <=> L-Aspartate + Ammonia (R00485, EC 3.5.1.1). Catalysed by L-asparaginase: H8F01_05110; L-asparaginase / beta-aspartyl-peptidase: H8F01_14650.
Sulfate <=> Adenylyl sulfate. ATP + Sulfate <=> Diphosphate + Adenylyl sulfate (R00529, EC 2.7.7.4). Catalysed by bifunctional enzyme CysN/CysC: cysC (H8F01_06200); sulfate adenylyltransferase subunit 2: cysD (H8F01_06205); sulfate adenylyltransferase: H8F01_17790.
L-Asparagine <=> L-Aspartate. ATP + L-Aspartate + L-Glutamine + H2O <=> AMP + Diphosphate + L-Asparagine + L-Glutamate (R00578, EC 6.3.5.4). Catalysed by asparagine synthase (glutamine-hydrolysing): asnB (H8F01_18660), asnB (H8F01_18740).
N-Acetylornithine <=> L-Ornithine. N-Acetylornithine + H2O <=> Acetate + L-Ornithine (R00669, EC 3.5.1.16). Catalysed by acetylornithine deacetylase: H8F01_16035.
Ethanol <=> Acetaldehyde. Ethanol + NADP+ <=> Acetaldehyde + NADPH + H+ (R00746, EC 1.1.1.2). Catalysed by alcohol/geraniol dehydrogenase (NADP+): H8F01_05750; alcohol dehydrogenase (NADP+): H8F01_21415.
Ethanol <=> Acetaldehyde. Ethanol + NAD+ <=> Acetaldehyde + NADH + H+ (R00754, EC 1.1.1.1). Catalysed by S-(hydroxymethyl)glutathione dehydrogenase / alcohol dehydrogenase: H8F01_18710; alcohol dehydrogenase, propanol-preferring: adhP (H8F01_02600), H8F01_12045.
5-Phosphoribosylamine <=> 5-Phospho-alpha-D-ribose 1-diphosphate. 5-Phosphoribosylamine + Diphosphate + L-Glutamate <=> L-Glutamine + 5-Phospho-alpha-D-ribose 1-diphosphate + H2O (R01072, EC 2.4.2.14). Catalysed by amidophosphoribosyltransferase: purF (H8F01_01260).
L-Leucine <=> 4-Methyl-2-oxopentanoate. L-Leucine + H2O + NAD+ <=> 4-Methyl-2-oxopentanoate + Ammonia + NADH + H+ (R01088, EC 1.4.1.9). Catalysed by leucine dehydrogenase: H8F01_16335.
L-Leucine <=> 4-Methyl-2-oxopentanoate. L-Leucine + 2-Oxoglutarate <=> 4-Methyl-2-oxopentanoate + L-Glutamate (R01090, EC 2.6.1.42). Catalysed by branched-chain amino acid aminotransferase: H8F01_10890, H8F01_12935.
Butanoyl-CoA <=> Crotonoyl-CoA. Butanoyl-CoA + NAD+ <=> Crotonoyl-CoA + NADH + H+ (R01171, EC 1.3.1.44). Catalysed by enoyl-[acyl-carrier protein] reductase / trans-2-enoyl-CoA reductase (NAD+): H8F01_18860.
Butanoyl-CoA <=> Crotonoyl-CoA. Butanoyl-CoA + FAD <=> FADH2 + Crotonoyl-CoA (R01175, EC 1.3.8.7). Catalysed by acyl-CoA dehydrogenase: H8F01_13910.
alpha-D-Glucose <=> beta-D-Glucose (R01602, EC 5.1.3.3). Catalysed by aldose 1-epimerase: H8F01_10750, H8F01_11465, H8F01_19650.
beta-D-Glucose <=> beta-D-Glucose 6-phosphate. ATP + beta-D-Glucose <=> ADP + beta-D-Glucose 6-phosphate (R01600, EC 2.7.1.2). Catalysed by glucokinase: H8F01_03190, glk, H8F01_19705.
alpha-D-Glucose <=> alpha-D-Glucose 6-phosphate. ATP + alpha-D-Glucose <=> ADP + alpha-D-Glucose 6-phosphate (R01786, EC 2.7.1.2). Catalysed by glucokinase: H8F01_03190, glk, H8F01_19705.
(S)-3-Hydroxybutanoyl-CoA <=> Acetoacetyl-CoA. (S)-3-Hydroxybutanoyl-CoA + NAD+ <=> Acetoacetyl-CoA + NADH + H+ (R01975, EC 1.1.1.35). Catalysed by 3-hydroxyacyl-CoA dehydrogenase / enoyl-CoA hydratase / 3-hydroxybutyryl-CoA epimerase: H8F01_21575.
N-Acetylornithine <=> N-Acetyl-L-glutamate 5-semialdehyde. N-Acetylornithine + 2-Oxoglutarate <=> N-Acetyl-L-glutamate 5-semialdehyde + L-Glutamate (R02283, EC 2.6.1.11). Catalysed by acetylornithine/N-succinyldiaminopimelate aminotransferase: H8F01_07330.
Bilirubin beta-diglucuronide <=> D-Urobilinogen. Bilirubin beta-diglucuronide + 2 H2O + 3 Reduced acceptor <=> D-Urobilinogen + 2 D-Glucuronate + 3 Acceptor (R04979, EC 3.2.1.31). Catalysed by beta-glucuronidase: H8F01_19710.
Prunasin <=> Mandelonitrile. Prunasin + H2O <=> Mandelonitrile + D-Glucose (R02558, EC 3.2.1.21). Catalysed by beta-glucosidase: H8F01_11325, H8F01_11530, H8F01_19730, H8F01_20810; beta-glucosidase: H8F01_10960.
Prunasin <=> Amygdalin. Prunasin + D-Glucose <=> Amygdalin + H2O (R02985, EC 3.2.1.21). Catalysed by beta-glucosidase: H8F01_11325, H8F01_11530, H8F01_19730, H8F01_20810; beta-glucosidase: H8F01_10960.
(S)-3-Hydroxybutanoyl-CoA <=> Crotonoyl-CoA. (S)-3-Hydroxybutanoyl-CoA <=> Crotonoyl-CoA + H2O (R03026, EC 4.2.1.150, 4.2.1.17). Catalysed by short-chain-enoyl-CoA hydratase: H8F01_03830; 3-hydroxyacyl-CoA dehydrogenase / enoyl-CoA hydratase / 3-hydroxybutyryl-CoA epimerase: H8F01_21575.
(S)-2-Methylbutanoyl-CoA <=> 2-Methylbut-2-enoyl-CoA. (S)-2-Methylbutanoyl-CoA + Acceptor <=> 2-Methylbut-2-enoyl-CoA + Reduced acceptor (R03172, EC 1.3.8.7). Catalysed by acyl-CoA dehydrogenase: H8F01_13910.
Links (S)-2-Methylbutanoyl-CoA and CoA. (S)-2-Methylbutanoyl-CoA + Enzyme N6-(dihydrolipoyl)lysine <=> CoA + [Dihydrolipoyllysine-residue (2-methylpropanoyl)transferase] S-(2-methylbutanoyl)dihydrolipoyllysine (R03174, EC 2.3.1.168). Catalysed by 2-oxoisovalerate dehydrogenase E2 component (dihydrolipoyl transacylase): H8F01_06525.
5-Phosphoribosylamine <=> 5'-Phosphoribosylglycinamide. ATP + 5-Phosphoribosylamine + Glycine <=> ADP + Orthophosphate + 5'-Phosphoribosylglycinamide (R04144, EC 6.3.4.13). Catalysed by phosphoribosylamine---glycine ligase: purD (H8F01_09450).
5'-Phosphoribosylglycinamide <=> 5'-Phosphoribosyl-N-formylglycinamide. 10-Formyltetrahydrofolate + 5'-Phosphoribosylglycinamide <=> Tetrahydrofolate + 5'-Phosphoribosyl-N-formylglycinamide (R04325, EC 2.1.2.2). Catalysed by phosphoribosylglycinamide formyltransferase 1: H8F01_14290.
5'-Phosphoribosyl-N-formylglycinamide <=> 2-(Formamido)-N1-(5'-phosphoribosyl)acetamidine. ATP + 5'-Phosphoribosyl-N-formylglycinamide + L-Glutamine + H2O <=> ADP + Orthophosphate + 2-(Formamido)-N1-(5'-phosphoribosyl)acetamidine + L-Glutamate (R04463, EC 6.3.5.3). Catalysed by phosphoribosylformylglycinamidine synthase: purL (H8F01_05930).
2-(Formamido)-N1-(5'-phosphoribosyl)acetamidine <=> Aminoimidazole ribotide. ATP + 2-(Formamido)-N1-(5'-phosphoribosyl)acetamidine <=> ADP + Orthophosphate + Aminoimidazole ribotide (R04208, EC 6.3.3.1). Catalysed by phosphoribosylformylglycinamidine cyclo-ligase: purM (H8F01_14295).
Aminoimidazole ribotide <=> 5-Carboxyamino-1-(5-phospho-D-ribosyl)imidazole. ATP + Aminoimidazole ribotide + HCO3- <=> ADP + Orthophosphate + 5-Carboxyamino-1-(5-phospho-D-ribosyl)imidazole (R07404, EC 6.3.4.18). Catalysed by 5-(carboxyamino)imidazole ribonucleotide synthase: H8F01_14950.
5-Carboxyamino-1-(5-phospho-D-ribosyl)imidazole <=> 1-(5-Phospho-D-ribosyl)-5-amino-4-imidazolecarboxylate (R07405, EC 5.4.99.18). Catalysed by 5-(carboxyamino)imidazole ribonucleotide mutase: purE (H8F01_14945).
1-(5-Phospho-D-ribosyl)-5-amino-4-imidazolecarboxylate <=> 1-(5'-Phosphoribosyl)-5-amino-4-(N-succinocarboxamide)-imidazole. ATP + 1-(5-Phospho-D-ribosyl)-5-amino-4-imidazolecarboxylate + L-Aspartate <=> ADP + Orthophosphate + 1-(5'-Phosphoribosyl)-5-amino-4-(N-succinocarboxamide)-imidazole (R04591, EC 6.3.2.6). Catalysed by phosphoribosylaminoimidazole-succinocarboxamide synthase: H8F01_12345.
1-(5'-Phosphoribosyl)-5-amino-4-(N-succinocarboxamide)-imidazole <=> 1-(5'-Phosphoribosyl)-5-amino-4-imidazolecarboxamide. 1-(5'-Phosphoribosyl)-5-amino-4-(N-succinocarboxamide)-imidazole <=> Fumarate + 1-(5'-Phosphoribosyl)-5-amino-4-imidazolecarboxamide (R04559, EC 4.3.2.2). Catalysed by adenylosuccinate lyase: purB (H8F01_17825).
1-(5'-Phosphoribosyl)-5-amino-4-imidazolecarboxamide <=> 1-(5'-Phosphoribosyl)-5-formamido-4-imidazolecarboxamide. 10-Formyltetrahydrofolate + 1-(5'-Phosphoribosyl)-5-amino-4-imidazolecarboxamide <=> Tetrahydrofolate + 1-(5'-Phosphoribosyl)-5-formamido-4-imidazolecarboxamide (R04560, EC 2.1.2.3). Catalysed by phosphoribosylaminoimidazolecarboxamide formyltransferase / IMP cyclohydrolase: purH.
5'-Phosphoribosylglycinamide <=> 5'-Phosphoribosyl-N-formylglycinamide. Formate + ATP + 5'-Phosphoribosylglycinamide <=> ADP + Orthophosphate + 5'-Phosphoribosyl-N-formylglycinamide (R06974, EC 6.3.1.21). Catalysed by phosphoribosylglycinamide formyltransferase 2: purT (H8F01_02610).
(2S,3S)-3-Hydroxy-2-methylbutanoyl-CoA <=> 2-Methylacetoacetyl-CoA. (2S,3S)-3-Hydroxy-2-methylbutanoyl-CoA + NAD+ <=> 2-Methylacetoacetyl-CoA + NADH + H+ (R04203, EC 1.1.1.35). Catalysed by 3-hydroxyacyl-CoA dehydrogenase / enoyl-CoA hydratase / 3-hydroxybutyryl-CoA epimerase: H8F01_21575.
(2S,3S)-3-Hydroxy-2-methylbutanoyl-CoA <=> 2-Methylbut-2-enoyl-CoA. (2S,3S)-3-Hydroxy-2-methylbutanoyl-CoA <=> 2-Methylbut-2-enoyl-CoA + H2O (R04204, EC 4.2.1.17). Catalysed by 3-hydroxyacyl-CoA dehydrogenase / enoyl-CoA hydratase / 3-hydroxybutyryl-CoA epimerase: H8F01_21575.
2-Octaprenyl-6-methoxy-1,4-benzoquinone <=> 2-Octaprenyl-3-methyl-6-methoxy-1,4-benzoquinone. 2-Octaprenyl-6-methoxy-1,4-benzoquinone + S-Adenosyl-L-methionine <=> 2-Octaprenyl-3-methyl-6-methoxy-1,4-benzoquinone + S-Adenosyl-L-homocysteine (R04990). Catalysed by demethylmenaquinone methyltransferase / 2-methoxy-6-polyprenyl-1,4-benzoquinol methylase: ubiE.
2-Octaprenyl-3-methyl-5-hydroxy-6-methoxy-1,4-benzoquinone <=> Ubiquinone-8. 2-Octaprenyl-3-methyl-5-hydroxy-6-methoxy-1,4-benzoquinone + S-Adenosyl-L-methionine <=> Ubiquinone-8 + S-Adenosyl-L-homocysteine (R05614, EC 2.1.1.64). Catalysed by 2-polyprenyl-6-hydroxyphenyl methylase / 3-demethylubiquinone-9 3-methyltransferase: ubiG.
Diplopterol <=> Squalene. Squalene + H2O <=> Diplopterol (R07323, EC 4.2.1.129). Catalysed by squalene-hopene/tetraprenyl-beta-curcumene cyclase: shc (H8F01_19305).
UDP-glucose <=> D-Glucose 1-phosphate. UTP + D-Glucose 1-phosphate <=> Diphosphate + UDP-glucose (R00289, EC 2.7.7.9). Catalysed by UTP--glucose-1-phosphate uridylyltransferase: galU (H8F01_18115).
D-Fructose <=> D-Fructose 6-phosphate. ATP + D-Fructose <=> ADP + D-Fructose 6-phosphate (R00760, EC 2.7.1.4). Catalysed by fructokinase: H8F01_13500.
Sucrose <=> D-Fructose. Sucrose + H2O <=> D-Fructose + D-Glucose (R00801, EC 3.2.1.20). Catalysed by alpha-glucosidase: H8F01_07690, H8F01_07705.
UDP-glucose <=> alpha,alpha'-Trehalose 6-phosphate. UDP-glucose + alpha-D-Glucose 6-phosphate <=> UDP + alpha,alpha'-Trehalose 6-phosphate (R02737, EC 2.4.1.15). Catalysed by trehalose 6-phosphate synthase: otsA (H8F01_13630).
alpha,alpha'-Trehalose 6-phosphate <=> alpha,alpha-Trehalose. alpha,alpha'-Trehalose 6-phosphate + H2O <=> alpha,alpha-Trehalose + Orthophosphate (R02778, EC 3.1.3.12). Catalysed by trehalose 6-phosphate phosphatase: otsB (H8F01_13640).
(S)-3-Methyl-2-oxopentanoic acid + Enzyme N6-(lipoyl)lysine <=> [Dihydrolipoyllysine-residue (2-methylpropanoyl)transferase] S-(2-methylbutanoyl)dihydrolipoyllysine + CO2 (R04225, EC 1.2.4.4). Catalysed by 2-oxoisovalerate dehydrogenase E1 component subunit alpha: pdhA (H8F01_06515); 2-oxoisovalerate dehydrogenase E1 component subunit beta: H8F01_06520; 2-oxoisovalerate dehydrogenase E1 component: H8F01_16950.
Prephytoene diphosphate <=> all-trans-Phytoene + Diphosphate (R07270, EC 2.5.1.32). Catalysed by 15-cis-phytoene synthase: H8F01_15960.
Enzyme N6-(dihydrolipoyl)lysine + NAD+ <=> Enzyme N6-(lipoyl)lysine + NADH + H+ (R07618, EC 1.8.1.4). Catalysed by dihydrolipoyl dehydrogenase: lpdA.

Other genes on the map
H8F01_18300: carbon-nitrogen hydrolase [K12251; EC 3.5.1.53]

Modules complete in this genome
Valine/isoleucine biosynthesis, pyruvate => valine / 2-oxobutanoate => isoleucine (M00019)
Shikimate pathway, phosphoenolpyruvate + erythrose-4P => chorismate (M00022)
Tryptophan biosynthesis, chorismate => tryptophan (M00023)
Phenylalanine biosynthesis, chorismate => phenylpyruvate => phenylalanine (M00024)
Riboflavin biosynthesis, plants and bacteria, GTP => riboflavin/FMN/FAD (M00125)
C10-C20 isoprenoid biosynthesis, bacteria (M00364)
Histidine biosynthesis, PRPP => histidine (M00026)
Glyoxylate cycle (M00012)
Pantothenate biosynthesis, valine/L-aspartate => pantothenate (M00119)
Threonine biosynthesis, aspartate => homoserine => threonine (M00018)
Heme biosynthesis, plants and bacteria, glutamate => heme (M00121)
C5 isoprenoid biosynthesis, non-mevalonate pathway (M00096)
Leucine biosynthesis, 2-oxoisovalerate => 2-oxoisocaproate (M00432)
Siroheme biosynthesis, glutamyl-tRNA => siroheme (M00846)
dTDP-L-Rha biosynthesis, Glc-1P => dTDP-L-Rha (M00793)
